One subsystem of bin_001 (David-Lee86/min-com-choc), a genome-scale metabolic model of an organism or community that the file does not name: 6 reactions and 7 genes.

- (S)-4-amino-5-oxopentanoate → 5-aminolevulinate in the cytosol. (S)-4-Amino-5-oxopentanoate 4,5-aminomutase, no gene assigned.
- 2 5-aminolevulinate → H+ + 2 H2O + porphobilinogen in the cytosol. 5-Aminolevulinate hydro-lyase(adding 5-aminolevulinate and, encoded by bin_001_contig8_92898_93893_-.
- 4 porphobilinogen + H2O → preuroporphyrinogen + 4 ammonium in the cytosol. Porphobilinogen ammonia-lyase (polymerizing), encoded by (bin_001_contig22_252160_253290_-) or (bin_001_contig9_349534_350664_+) or (bin_001_contig22_251455_251853_-).
- preuroporphyrinogen → uroporphyrinogen-III + H2O in the cytosol. Hydroxymethylbilane hydro-lyase(cyclizing), encoded by bin_001_contig22_251455_251853_-.
- an L-glutamyl-[tRNAGlu] + NADPH + H+ → (S)-4-amino-5-oxopentanoate + NADP+ + a tRNAglu in the cytosol. GLUTRNAREDUCT-RXN, no gene assigned.
- a tRNAglu + L-glutamate + ATP → an L-glutamyl-[tRNAGlu] + diphosphate + AMP in the cytosol. Glutamate--tRNA ligase, encoded by (bin_001_contig4_80982_81845_-) or (bin_001_contig6_50892_52298_+) or (bin_001_contig4_81845_82315_-).

Subsystem: tetrapyrrole biosynthesis I (from glutamate)